Cardiolipin Biosynthesis CL(18:0/18:0/22:5(4Z,7Z,10Z,13Z,16Z)/22:5(4Z,7Z,10Z,13Z,16Z)) (SMP0078274, PW079290)

Organism: Bos taurus
Category: Metabolite Pathway / Metabolic
Propagated by homology from SMP0028076

Summary
Cardiolipin (CL) is an important component of the inner mitochondrial membrane where it constitutes about 20% of the total lipid composition. It is essential for the optimal function of numerous enzymes that are involved in mitochondrial energy metabolism. (Wikipedia) Cardiolipin biosynthesis occurs mainly in the mitochondria, but there also exists an alternative synthesis route for CDP-diacylglycerol that takes place in the endoplasmic reticulum. This second route may supplement this pathway. All membrane-localized enzymes are coloured dark green in the image. First, dihydroxyacetone phosphate (or glycerone phosphate) from glycolysis is used by the cytosolic enzyme glycerol-3-phosphate dehydrogenase [NAD(+)] to synthesize sn-glycerol 3-phosphate. Second, the mitochondrial outer membrane enzyme glycerol-3-phosphate acyltransferase esterifies an acyl-group to the sn-1 position of sn-glycerol 3-phosphate to form 1-acyl-sn-glycerol 3-phosphate (lysophosphatidic acid or LPA). Third, the enzyme 1-acyl-sn-glycerol-3-phosphate acyltransferase converts LPA into phosphatidic acid (PA or 1,2-diacyl-sn-glycerol 3-phosphate) by esterifying an acyl-group to the sn-2 position of the glycerol backbone. PA is then transferred to the inner mitochondrial membrane to continue cardiolipin synthesis. Fourth, magnesium-dependent phosphatidate cytidylyltransferase catalyzes the conversion of PA into CDP-diacylglycerol. Fifth, CDP-diacylglycerol--glycerol-3-phosphate 3-phosphatidyltransferase synthesizes phosphatidylglycerophosphate (PGP). Sixth, phosphatidylglycerophosphatase and protein-tyrosine phosphatase dephosphorylates PGP to form phosphatidylglycerol (PG). Last, cardiolipin synthase catalyzes the synthesis of cardiolipin by transferring a phosphatidyl group from a second CDP-diacylglycerol to PG. It requires a divalent metal cation cofactor.

Reactions and transport
1. NADH + Dihydroxyacetone phosphate + Hydrogen Ion => NAD + Glycerol 3-phosphate; enzyme: Glycerol-3-phosphate dehydrogenase [NAD(+)], cytoplasmic (GPD1)
2. Stearoyl-CoA + Glycerol 3-phosphate => Coenzyme A + LPA(18:0/0:0); enzyme: Dihydroxyacetone phosphate acyltransferase (GNPAT)
3. Stearoyl-CoA + LPA(18:0/0:0) => Coenzyme A + PA(18:0/18:0); enzyme: 1-acyl-sn-glycerol-3-phosphate acyltransferase delta (AGPAT4)
4. Transport: PA(18:0/18:0) [Mitochondrial Outer Membrane] => PA(18:0/18:0) [Mitochondrial Inner Membrane]
5. Cytidine triphosphate + PA(18:0/18:0) => Pyrophosphate + CDP-DG(18:0/18:0); enzyme: Phosphatidate cytidylyltransferase 2 (CDS2); EC 2.7.7.41
6. CDP-DG(18:0/18:0) + Glycerol 3-phosphate => Cytidine monophosphate + PGP(18:0/18:0); enzyme: CDP-diacylglycerol--glycerol-3-phosphate 3-phosphatidyltransferase, mitochondrial (PGS1); EC 2.7.8.5
7. Water + PGP(18:0/18:0) => PG(18:0/18:0) + Phosphate; enzyme: Protein tyrosine phosphatase, mitochondrial 1 (PTPMT1)
8. PG(18:0/18:0) + CDP-DG(22:5(4Z,7Z,10Z,13Z,16Z)/22:5(4Z,7Z,10Z,13Z,16Z)) => Cytidine monophosphate + CL(18:0/18:0/22:5(4Z,7Z,10Z,13Z,16Z)/22:5(4Z,7Z,10Z,13Z,16Z)); enzyme: CRLS1 protein (CRLS1)

Linked pathways
Glycolysis via Dihydroxyacetone phosphate

Proteins
Glycerol-3-phosphate dehydrogenase [NAD(+)], cytoplasmic (GPD1, Q5EA88); Phosphatidate cytidylyltransferase 2 (CDS2, A0JNC1); Dihydroxyacetone phosphate acyltransferase (GNPAT, A4IF87); CDP-diacylglycerol--glycerol-3-phosphate 3-phosphatidyltransferase, mitochondrial (PGS1, Q2KJ28); CRLS1 protein (CRLS1, A5PJS7); Protein tyrosine phosphatase, mitochondrial 1 (PTPMT1, Q2NKZ7); 1-acyl-sn-glycerol-3-phosphate acyltransferase delta (AGPAT4, Q5E9R2)

Metabolites
CDP-DG(18:0/18:0); CDP-DG(22:5(4Z,7Z,10Z,13Z,16Z)/22:5(4Z,7Z,10Z,13Z,16Z)); CL(18:0/18:0/22:5(4Z,7Z,10Z,13Z,16Z)/22:5(4Z,7Z,10Z,13Z,16Z)); Coenzyme A; Cytidine monophosphate; Cytidine triphosphate; Dihydroxyacetone phosphate; Glycerol 3-phosphate; Hydrogen Ion; LPA(18:0/0:0); NAD; NADH; PA(18:0/18:0); PG(18:0/18:0); PGP(18:0/18:0); Phosphate; Pyrophosphate; Stearoyl-CoA; Water

References
PMID 22409430, PMID 16305752, PMID 19393038